Tetracycline biosynthesis in Rhodopseudomonas palustris (strain DX-1)
Subsystem of Path2Models BMID000000141678, a genome-scale metabolic model of Rhodopseudomonas palustris (strain DX-1). It holds 1 reaction and 4 genes.
The model assigns no subsystems; reactions are grouped by the KEGG pathway of their KEGG reaction, so a group may be only a fragment of its pathway. Arrows are two-way because the pipeline did not curate directions.

1. Acetyl-CoA:carbon-dioxide ligase (ADP-forming) (MNXR358_i), EC 6.4.1.2
   H(+) + malonyl-CoA(5-) + ADP + phosphate ⇌ acetyl-CoA(4-) + ATP + bicarbonate  (intracellular)
   Genes: Rpdx1_0073 or Rpdx1_0539 or Rpdx1_3073 or Rpdx1_3074